Fatty acid elongation in Bacteroides uniformis CL03T12C37
Subsystem of 997890.6 (emmamglass/PATHGENN), a genome-scale metabolic model of Bacteroides uniformis CL03T12C37. It holds 6 reactions and 2 genes.
The model file names no subsystems; reactions are grouped by the subsystem or pathway that their identifiers have in BiGG, VMH, KEGG or MetaCyc, so a group may be only a fragment of its pathway.
Identifiers like alti:ALE3EI_1941 are KEGG genes, often of other species, which seem to stand in for this genome's matching genes.

- 3-Oxopalmitoyl-CoA + NADH + H+ <=> (S)-3-Hydroxyhexadecanoyl-CoA + NAD in the cytosol. 3-Hydroxyacyl-Coa Dehydrogenase (C16:0) (EC 1.1.1.211, 1.1.1.35), encoded by alti:ALE3EI_1941 or fcf:FNFX1_1475.
- 3-Oxooctanoyl-CoA + NADH + H+ <=> (S)-Hydroxyoctanoyl-CoA + NAD in the cytosol. 3-Hydroxyacyl-Coa Dehydrogenase (C8:0) (EC 1.1.1.211, 1.1.1.35), encoded by alti:ALE3EI_1941 or fcf:FNFX1_1475.
- 3-Oxodecanoyl-CoA + NADH + H+ <=> (S)-Hydroxydecanoyl-CoA + NAD in the cytosol. 3-Hydroxyacyl-Coa Dehydrogenase (C10:0) (EC 1.1.1.211, 1.1.1.35), encoded by alti:ALE3EI_1941 or fcf:FNFX1_1475.
- 3-Oxododecanoyl-CoA + NADH + H+ <=> (S)-3-Hydroxydodecanoyl-CoA + NAD in the cytosol. 3-Hydroxyacyl-Coa Dehydrogenase (C12:0) (EC 1.1.1.211, 1.1.1.35), encoded by alti:ALE3EI_1941 or fcf:FNFX1_1475.
- 3-Oxohexanoyl-CoA + NADH + H+ <=> (S)-Hydroxyhexanoyl-CoA + NAD in the cytosol. 3-Hydroxyacyl-Coa Dehydrogenase (C6:0) (EC 1.1.1.211, 1.1.1.35), encoded by alti:ALE3EI_1941 or fcf:FNFX1_1475.
- 3-Oxotetradecanoyl-CoA + NADH + H+ <=> (S)-3-Hydroxytetradecanoyl-CoA + NAD in the cytosol. 3-Hydroxyacyl-Coa Dehydrogenase (C14:0) (EC 1.1.1.211, 1.1.1.35), encoded by alti:ALE3EI_1941 or fcf:FNFX1_1475.

Genes: alti:ALE3EI_1941, fcf:FNFX1_1475